# Metabolic pathways - Micromonospora sp. HM134 (part 7 of 9)
KEGG pathway mich01100
Organism: Micromonospora sp. HM134 (Prokaryotes > Bacteria > Actinomycetota > Micromonospora)
Projected from a reference pathway through KEGG orthologs, so not all of it need apply to this organism.

Further reactions:
  (S)-4-Hydroxymandelate <=> 4-Hydroxyphenylglyoxylate. (S)-4-Hydroxymandelate + Oxygen <=> 4-Hydroxyphenylglyoxylate + Hydrogen peroxide (R06633, EC 1.1.3.46). Catalysed by 4-hydroxymandelate oxidase: FJK98_14210, FJK98_16505.
  4-Hydroxyphenylglyoxylate <=> L-4-Hydroxyphenylglycine. 4-Hydroxyphenylglyoxylate + L-Tyrosine <=> L-4-Hydroxyphenylglycine + 3-(4-Hydroxyphenyl)pyruvate (R06626, EC 2.6.1.103). Catalysed by (S)-3,5-dihydroxyphenylglycine transaminase: FJK98_16510.
  4-Hydroxyphenylacetaldehyde <=> 4-Hydroxyphenylacetate. 4-Hydroxyphenylacetaldehyde + NAD+ + H2O <=> 4-Hydroxyphenylacetate + NADH + H+ (R02695, EC 1.2.1.39). Catalysed by phenylacetaldehyde dehydrogenase: FJK98_03890.
  Mandelonitrile <=> Prunasin. Prunasin + H2O <=> Mandelonitrile + D-Glucose (R02558, EC 3.2.1.21). Catalysed by beta-glucosidase: FJK98_17830; beta-glucosidase: FJK98_08690, FJK98_12545, FJK98_13200, FJK98_22445, FJK98_24880, FJK98_29610.
  Prunasin <=> Amygdalin. Prunasin + D-Glucose <=> Amygdalin + H2O (R02985, EC 3.2.1.21). Catalysed by beta-glucosidase: FJK98_17830; beta-glucosidase: FJK98_08690, FJK98_12545, FJK98_13200, FJK98_22445, FJK98_24880, FJK98_29610.
  Quercetin <=> Isoquercitrin. Isoquercitrin + H2O <=> Quercetin + beta-D-Glucose (R13065, EC 3.2.1.21). Catalysed by beta-glucosidase: FJK98_17830; beta-glucosidase: FJK98_08690, FJK98_12545, FJK98_13200, FJK98_22445, FJK98_24880, FJK98_29610.
  4-Coumaryl alcohol <=> p-Hydroxyphenyl lignin (R04007, EC 1.11.1.21). Catalysed by catalase-peroxidase: katG.
  Coniferyl alcohol <=> Guaiacyl lignin (R02596, EC 1.11.1.21). Catalysed by catalase-peroxidase: katG.
  Sinapyl alcohol <=> Syringyl lignin (R03919, EC 1.11.1.21). Catalysed by catalase-peroxidase: katG.
  Itaconate <=> Itaconyl-CoA. ATP + Itaconate + CoA <=> ADP + Orthophosphate + Itaconyl-CoA (R02404, EC 6.2.1.5). Catalysed by succinyl-CoA synthetase alpha subunit: sucD; succinyl-CoA synthetase beta subunit: sucC.
  D-Fructose 6-phosphate <=> D-Fructose 1,6-bisphosphate. Diphosphate + D-Fructose 6-phosphate <=> Orthophosphate + D-Fructose 1,6-bisphosphate (R00764, EC 2.7.1.90). Catalysed by ATP-dependent phosphofructokinase / diphosphate-dependent phosphofructokinase: FJK98_24060.
  D-Ribulose 5-phosphate <=> D-Ribitol 5-phosphate. D-Ribitol 5-phosphate + NADP+ <=> D-Ribulose 5-phosphate + NADPH + H+ (R01525, EC 1.1.1.405). Catalysed by ribitol-5-phosphate 2-dehydrogenase (NADP+) / D-ribitol-5-phosphate cytidylyltransferase: FJK98_09765.
  D-Ribulose 5-phosphate <=> D-Ribulose. ATP + D-Ribulose <=> ADP + D-Ribulose 5-phosphate (R01526, EC 2.7.1.16). Catalysed by L-ribulokinase: araB (FJK98_15240).
  GTP <=> Guanosine 3'-diphosphate 5'-triphosphate. ATP + GTP <=> AMP + Guanosine 3'-diphosphate 5'-triphosphate (R00429, EC 2.7.6.5). Catalysed by GTP diphosphokinase / guanosine-3',5'-bis(diphosphate) 3'-diphosphatase: FJK98_10735, FJK98_24180.
  Guanosine 3'-diphosphate 5'-triphosphate <=> Guanosine 3',5'-bis(diphosphate). Guanosine 3'-diphosphate 5'-triphosphate + H2O <=> Guanosine 3',5'-bis(diphosphate) + Orthophosphate (R03409, EC 3.6.1.11, 3.6.1.40). Catalysed by exopolyphosphatase / guanosine-5'-triphosphate,3'-diphosphate pyrophosphatase: FJK98_04780, FJK98_29525.
  Guanosine 3',5'-bis(diphosphate) <=> GDP. Guanosine 3',5'-bis(diphosphate) + H2O <=> GDP + Diphosphate (R00336, EC 3.1.7.2). Catalysed by GTP diphosphokinase / guanosine-3',5'-bis(diphosphate) 3'-diphosphatase: FJK98_10735, FJK98_24180.
  GDP <=> GTP. GTP + Pyruvate <=> GDP + Phosphoenolpyruvate (R00430, EC 2.7.1.40). Catalysed by pyruvate kinase: pyk.
  GTP <=> 3',5'-Cyclic GMP. GTP <=> 3',5'-Cyclic GMP + Diphosphate (R00434, EC 4.6.1.1). Catalysed by adenylate cyclase, class 2: cyaB (FJK98_31755).
  Guanine <=> GMP. GMP + Diphosphate <=> Guanine + 5-Phospho-alpha-D-ribose 1-diphosphate (R01229, EC 2.4.2.8). Catalysed by hypoxanthine phosphoribosyltransferase: hpt (FJK98_30580).
  Xanthine <=> Xanthosine 5'-phosphate. Xanthosine 5'-phosphate + Diphosphate <=> Xanthine + 5-Phospho-alpha-D-ribose 1-diphosphate (R02142, EC 2.4.2.8). Catalysed by hypoxanthine phosphoribosyltransferase: hpt.
  Xanthosine 5'-phosphate <=> Xanthosine. Xanthosine 5'-phosphate + H2O <=> Xanthosine + Orthophosphate (R02719, EC 3.1.3.5). Catalysed by 5'-nucleotidase: FJK98_28295; 5'-nucleotidase: FJK98_22700.
  Xanthosine <=> Xanthine. Xanthosine + Orthophosphate <=> Xanthine + alpha-D-Ribose 1-phosphate (R02297, EC 2.4.2.1). Catalysed by purine-nucleoside phosphorylase: deoD.
  dGTP <=> dGMP. dGTP + H2O <=> dGMP + Diphosphate (R01855, EC 3.6.1.-). Catalysed by XTP/dITP diphosphohydrolase: rdgB (FJK98_05920).
  dGTP <=> Deoxyguanosine. dGTP + H2O <=> Deoxyguanosine + Triphosphate (R01856, EC 3.1.5.1). Catalysed by dGTPase: dgt (FJK98_10005), FJK98_25470.
  Deoxyguanosine <=> dGMP. dGMP + H2O <=> Deoxyguanosine + Orthophosphate (R01968, EC 3.1.3.5). Catalysed by 5'-nucleotidase: FJK98_28295; 5'-nucleotidase: FJK98_22700.
  Deoxyguanosine <=> Guanine. Deoxyguanosine + Orthophosphate <=> Guanine + 2-Deoxy-D-ribose 1-phosphate (R01969, EC 2.4.2.1). Catalysed by purine-nucleoside phosphorylase: deoD.
  Folinic acid <=> 5,10-Methenyltetrahydrofolate. ATP + Folinic acid + H+ <=> ADP + Orthophosphate + 5,10-Methenyltetrahydrofolate (R02301, EC 6.3.3.2). Catalysed by 5-formyltetrahydrofolate cyclo-ligase: FJK98_03755.
  Tetrahydrofolate <=> 10-Formyltetrahydrofolate. L-Methionyl-tRNA + 10-Formyltetrahydrofolate <=> Tetrahydrofolate + N-Formylmethionyl-tRNA (R03940, EC 2.1.2.9). Catalysed by methionyl-tRNA formyltransferase: FJK98_11010.
  Tetrahydrofolate <=> 5,10-Methenyltetrahydrofolate. 5'-Phosphoribosylglycinamide + 5,10-Methenyltetrahydrofolate + H2O <=> 5'-Phosphoribosyl-N-formylglycinamide + Tetrahydrofolate (R04326, EC 2.1.2.2). Catalysed by phosphoribosylglycinamide formyltransferase 1: FJK98_28240.
  Methanethiol <=> Hydrogen sulfide. Methanethiol + Oxygen + H2O <=> Hydrogen sulfide + Formaldehyde + Hydrogen peroxide (R01851, EC 1.8.3.4). Catalysed by methanethiol oxidase: FJK98_15880.
  Thiosulfate <=> Sulfite. Thiosulfate + Cyanide ion <=> Sulfite + Thiocyanate (R01931, EC 2.8.1.1). Catalysed by thiosulfate/3-mercaptopyruvate sulfurtransferase: FJK98_00235, FJK98_08255, FJK98_29750.
  Adenylyl sulfate <=> P1,P4-Bis(5'-adenosyl)tetraphosphate. Adenylyl sulfate + ATP <=> Sulfate + P1,P4-Bis(5'-adenosyl)tetraphosphate (R01618, EC 2.7.7.53). Catalysed by ATP adenylyltransferase: FJK98_10565.
  AMP <=> Adenosine. ATP + Adenosine <=> ADP + AMP (R00185, EC 2.7.1.20). Catalysed by adenosine kinase: FJK98_24280.
  Adenosine <=> Adenine. Adenosine + Orthophosphate <=> Adenine + alpha-D-Ribose 1-phosphate (R01561, EC 2.4.2.1). Catalysed by purine-nucleoside phosphorylase: deoD.
  AMP <=> Adenine. AMP + Diphosphate <=> Adenine + 5-Phospho-alpha-D-ribose 1-diphosphate (R00190, EC 2.4.2.7). Catalysed by adenine phosphoribosyltransferase: FJK98_00500, FJK98_10730.
  P1,P4-Bis(5'-adenosyl)tetraphosphate <=> ADP. ADP + ATP <=> Orthophosphate + P1,P4-Bis(5'-adenosyl)tetraphosphate (R00126, EC 2.7.7.53). Catalysed by ATP adenylyltransferase: FJK98_10565.
  ATP <=> 3',5'-Cyclic AMP. ATP <=> 3',5'-Cyclic AMP + Diphosphate (R00089, EC 4.6.1.1). Catalysed by adenylate cyclase, class 2: cyaB.
  dATP <=> dADP. dATP + Pyruvate <=> dADP + Phosphoenolpyruvate (R01138, EC 2.7.1.40). Catalysed by pyruvate kinase: pyk.
  dADP <=> dAMP. ATP + dAMP <=> ADP + dADP (R01547, EC 2.7.4.3). Catalysed by adenylate kinase: FJK98_28800.
  dAMP <=> Deoxyadenosine. dAMP + H2O <=> Deoxyadenosine + Orthophosphate (R02088, EC 3.1.3.5). Catalysed by 5'-nucleotidase: FJK98_28295; 5'-nucleotidase: FJK98_22700.
  Deoxyadenosine <=> Deoxyinosine. Deoxyadenosine + H2O <=> Deoxyinosine + Ammonia (R02556, EC 3.5.4.4). Catalysed by adenosine deaminase: FJK98_04230.
  Deoxyadenosine <=> Adenine. Deoxyadenosine + Orthophosphate <=> Adenine + 2-Deoxy-D-ribose 1-phosphate (R02557, EC 2.4.2.1). Catalysed by purine-nucleoside phosphorylase: deoD.
  Methanesulfonic acid <=> Sulfite. Methanesulfonic acid + Reduced FMN + Oxygen <=> FMN + Sulfite + H2O + Formaldehyde (R10206, EC 1.14.14.34, 1.14.14.5). Catalysed by FMN reductase: FJK98_11210; alkanesulfonate monooxygenase: FJK98_15900, FJK98_27795.
  L-Methionine <=> Methanethiol. L-Methionine + H2O <=> Methanethiol + Ammonia + 2-Oxobutanoate (R00654, EC 4.4.1.11). Catalysed by methionine-gamma-lyase: FJK98_23360.
  Cob(I)yrinate a,c diamide <=> Adenosyl cobyrinate a,c diamide. Cob(I)yrinate a,c diamide + ATP <=> Adenosyl cobyrinate a,c diamide + Triphosphate (R05220, EC 2.5.1.17). Catalysed by cob(I)alamin adenosyltransferase: FJK98_26860; cob(I)alamin adenosyltransferase: cobO.
  1-(5'-Phosphoribosyl)-5-amino-4-imidazolecarboxamide <=> 5-Amino-4-imidazolecarboxyamide. 1-(5'-Phosphoribosyl)-5-amino-4-imidazolecarboxamide + Diphosphate <=> 5-Amino-4-imidazolecarboxyamide + 5-Phospho-alpha-D-ribose 1-diphosphate (R04378, EC 2.4.2.7). Catalysed by adenine phosphoribosyltransferase: FJK98_00500, FJK98_10730.
  Hypoxanthine <=> Deoxyinosine. Deoxyinosine + Orthophosphate <=> Hypoxanthine + 2-Deoxy-D-ribose 1-phosphate (R02748, EC 2.4.2.1). Catalysed by purine-nucleoside phosphorylase: deoD.
  IMP <=> Hypoxanthine. IMP + Diphosphate <=> Hypoxanthine + 5-Phospho-alpha-D-ribose 1-diphosphate (R01132, EC 2.4.2.8). Catalysed by hypoxanthine phosphoribosyltransferase: hpt.
  IMP <=> GMP. IMP + Ammonia + NADP+ <=> GMP + NADPH + H+ (R01134, EC 1.7.1.7). Catalysed by GMP reductase: FJK98_04435.
  Dimethylallyl diphosphate <=> tRNA containing 6-isopentenyladenosine. Dimethylallyl diphosphate + tRNA adenine <=> Diphosphate + tRNA containing 6-isopentenyladenosine (R01122, EC 2.5.1.75). Catalysed by tRNA dimethylallyltransferase: miaA (FJK98_08190).
  3-Methyl-2-oxobutanoic acid <=> L-Valine. L-Valine + Pyruvate <=> 3-Methyl-2-oxobutanoic acid + L-Alanine (R01215, EC 2.6.1.66). Catalysed by alanine-synthesizing transaminase: FJK98_13190.
  3-Methyl-2-oxobutanoic acid <=> L-Valine. L-Valine + H2O + NAD+ <=> 3-Methyl-2-oxobutanoic acid + Ammonia + NADH + H+ (R01434, EC 1.4.1.23). Catalysed by valine dehydrogenase (NAD+): FJK98_01015.
  3-Methyl-2-oxobutanoic acid <=> [Dihydrolipoyllysine-residue (2-methylpropanoyl)transferase] S-(2-methylpropanoyl)dihydrolipoyllysine. 3-Methyl-2-oxobutanoic acid + Enzyme N6-(lipoyl)lysine <=> [Dihydrolipoyllysine-residue (2-methylpropanoyl)transferase] S-(2-methylpropanoyl)dihydrolipoyllysine + CO2 (R01701, EC 1.2.4.4). Catalysed by 2-oxoisovalerate dehydrogenase E1 component subunit alpha: pdhA; 2-oxoisovalerate dehydrogenase E1 component subunit beta: FJK98_00620, FJK98_16585.
  2-Oxobutanoate <=> Propanoyl-CoA. 2-Oxobutanoate + CoA <=> Propanoyl-CoA + Formate (R06987, EC 2.3.1.54). Catalysed by formate C-acetyltransferase: pflB.
  2-Oxobutanoate <=> 2-(alpha-Hydroxypropyl)thiamine diphosphate. 2-Oxobutanoate + Thiamin diphosphate <=> 2-(alpha-Hydroxypropyl)thiamine diphosphate + CO2 (R10996, EC 1.2.4.4). Catalysed by 2-oxoisovalerate dehydrogenase E1 component subunit alpha: pdhA; 2-oxoisovalerate dehydrogenase E1 component subunit beta: FJK98_00620, FJK98_16585.
  2-(alpha-Hydroxypropyl)thiamine diphosphate <=> Enzyme N6-(S-propyldihydrolipoyl)lysine. 2-(alpha-Hydroxypropyl)thiamine diphosphate + Enzyme N6-(lipoyl)lysine <=> Enzyme N6-(S-propyldihydrolipoyl)lysine + Thiamin diphosphate (R10997, EC 1.2.4.4). Catalysed by 2-oxoisovalerate dehydrogenase E1 component subunit alpha: pdhA; 2-oxoisovalerate dehydrogenase E1 component subunit beta: FJK98_00620, FJK98_16585.
  (S)-3-Methyl-2-oxopentanoic acid <=> [Dihydrolipoyllysine-residue (2-methylpropanoyl)transferase] S-(2-methylbutanoyl)dihydrolipoyllysine. (S)-3-Methyl-2-oxopentanoic acid + Enzyme N6-(lipoyl)lysine <=> [Dihydrolipoyllysine-residue (2-methylpropanoyl)transferase] S-(2-methylbutanoyl)dihydrolipoyllysine + CO2 (R04225, EC 1.2.4.4). Catalysed by 2-oxoisovalerate dehydrogenase E1 component subunit alpha: pdhA; 2-oxoisovalerate dehydrogenase E1 component subunit beta: FJK98_00620, FJK98_16585.
  (S)-2-Methylbutanoyl-CoA <=> [Dihydrolipoyllysine-residue (2-methylpropanoyl)transferase] S-(2-methylbutanoyl)dihydrolipoyllysine. (S)-2-Methylbutanoyl-CoA + Enzyme N6-(dihydrolipoyl)lysine <=> CoA + [Dihydrolipoyllysine-residue (2-methylpropanoyl)transferase] S-(2-methylbutanoyl)dihydrolipoyllysine (R03174, EC 2.3.1.168). Catalysed by 2-oxoisovalerate dehydrogenase E2 component (dihydrolipoyl transacylase): FJK98_00615, FJK98_16590.
  alpha-D-Glucose <=> D-Fructose (R00878, EC 5.3.1.5). Catalysed by xylose isomerase: FJK98_26625.
  D-Fructose <=> D-Fructose 6-phosphate. ATP + D-Fructose <=> ADP + D-Fructose 6-phosphate (R00760, EC 2.7.1.4). Catalysed by fructokinase: FJK98_22770.
  D-Fructose 1-phosphate <=> Glycerone phosphate. D-Fructose 1-phosphate <=> Glycerone phosphate + D-Glyceraldehyde (R02568, EC 4.1.2.13). Catalysed by fructose-bisphosphate aldolase, class II: fbaA.
  alpha-D-Glucose <=> beta-D-Glucose (R01602, EC 5.1.3.3). Catalysed by aldose 1-epimerase: FJK98_02855.
  beta-D-Glucose <=> beta-D-Glucose 6-phosphate. ATP + beta-D-Glucose <=> ADP + beta-D-Glucose 6-phosphate (R01600, EC 2.7.1.2). Catalysed by glucokinase: FJK98_07070, FJK98_24115, FJK98_30060.
  beta-D-Glucose <=> beta-D-Glucose 6-phosphate. Polyphosphate + beta-D-Glucose <=> Polyphosphate + beta-D-Glucose 6-phosphate (R02187, EC 2.7.1.63). Catalysed by polyphosphate glucokinase: FJK98_29360.
  CTP <=> CMP. CTP + H2O <=> CMP + Diphosphate (R00515, EC 3.6.1.-). Catalysed by nucleoside triphosphate pyrophosphatase: FJK98_04465.
  CMP <=> Cytidine. CMP + H2O <=> Cytidine + Orthophosphate (R00511, EC 3.1.3.5). Catalysed by 5'-nucleotidase: FJK98_28295; 5'-nucleotidase: FJK98_22700.
  Cytidine <=> Uridine. Cytidine + H2O <=> Uridine + Ammonia (R01878, EC 3.5.4.5). Catalysed by cytidine deaminase: FJK98_04210, FJK98_10055.
  Uracil <=> Pseudouridine 5'-phosphate. Uracil + D-Ribose 5-phosphate <=> Pseudouridine 5'-phosphate + H2O (R01055, EC 4.2.1.70). Catalysed by pseudouridylate synthase: FJK98_08325, FJK98_13990.
  CMP <=> Cytidine. ATP + Cytidine <=> ADP + CMP (R00513, EC 2.7.1.48). Catalysed by uridine kinase: FJK98_04235.
  CMP <=> Cytidine. UTP + Cytidine <=> UDP + CMP (R00516). Catalysed by uridine kinase: FJK98_04235.
  CMP <=> Cytidine. GTP + Cytidine <=> GDP + CMP (R00517, EC 2.7.1.48). Catalysed by uridine kinase: FJK98_04235.
  CMP <=> Cytidine. dATP + Cytidine <=> dADP + CMP (R01548). Catalysed by uridine kinase: FJK98_04235.
  CMP <=> Cytidine. dGTP + Cytidine <=> dGDP + CMP (R02091). Catalysed by uridine kinase: FJK98_04235.
  CMP <=> Cytidine. dCTP + Cytidine <=> dCDP + CMP (R02371). Catalysed by uridine kinase: FJK98_04235.
  CMP <=> Cytidine. dUTP + Cytidine <=> dUDP + CMP (R02372). Catalysed by uridine kinase: FJK98_04235.
  CDP <=> CMP. ATP + CMP <=> ADP + CDP (R00512, EC 2.7.4.25). Catalysed by CMP/dCMP kinase: FJK98_11000, FJK98_11430.
  dCTP <=> dUTP. dCTP + H2O <=> dUTP + Ammonia (R02325, EC 3.5.4.13). Catalysed by dCTP deaminase: FJK98_00460.
  dUDP <=> dUMP. ATP + dUMP <=> ADP + dUDP (R02098, EC 2.7.4.9). Catalysed by dTMP kinase: FJK98_02150, FJK98_22660, FJK98_26560, tmk.
  (3S)-3,6-Diaminohexanoate <=> (3S,5S)-3,5-Diaminohexanoate (R03275, EC 5.4.3.3). Catalysed by beta-lysine 5,6-aminomutase alpha subunit: FJK98_17895; beta-lysine 5,6-aminomutase beta subunit: FJK98_17890.
  (3S,5S)-3,5-Diaminohexanoate <=> (S)-5-Amino-3-oxohexanoic acid. (3S,5S)-3,5-Diaminohexanoate + H2O + NAD+ <=> (S)-5-Amino-3-oxohexanoic acid + Ammonia + NADH + H+ (R03349, EC 1.4.1.11). Catalysed by L-erythro-3,5-diaminohexanoate dehydrogenase: FJK98_17905.
  (S)-5-Amino-3-oxohexanoic acid <=> L-3-Aminobutyryl-CoA. (S)-5-Amino-3-oxohexanoic acid + Acetyl-CoA <=> L-3-Aminobutyryl-CoA + Acetoacetate (R10564, EC 2.3.1.247). Catalysed by 3-keto-5-aminohexanoate cleavage enzyme: FJK98_29675.
  L-3-Aminobutyryl-CoA <=> Crotonoyl-CoA. L-3-Aminobutyryl-CoA <=> Crotonoyl-CoA + Ammonia (R03030, EC 4.3.1.14). Catalysed by 3-aminobutyryl-CoA ammonia-lyase: FJK98_17885.
  D-Proline <=> 1-Pyrroline-2-carboxylate. D-Proline + Oxygen <=> 1-Pyrroline-2-carboxylate + Hydrogen peroxide (R02894, EC 1.4.3.3). Catalysed by D-amino-acid oxidase: FJK98_23440.
  D-Lysine <=> (2R,5S)-2,5-Diaminohexanoate (R02852, EC 5.4.3.3). Catalysed by beta-lysine 5,6-aminomutase alpha subunit: FJK98_17895; beta-lysine 5,6-aminomutase beta subunit: FJK98_17890.
  L-Serine <=> Dehydroalanine. L-Serine <=> Dehydroalanine + H2O (R00590, EC 4.3.1.17). Catalysed by L-serine dehydratase: FJK98_02885.
  L-Serine <=> L-Cysteine. L-Serine + Hydrogen sulfide <=> L-Cysteine + H2O (R00891, EC 4.2.1.22). Catalysed by cystathionine beta-synthase: FJK98_04875.
  L-Serine <=> 5,10-Methylenetetrahydromethanopterin. L-Serine + 5,6,7,8-Tetrahydromethanopterin <=> 5,10-Methylenetetrahydromethanopterin + Glycine + H2O (R09099, EC 2.1.2.1). Catalysed by glycine hydroxymethyltransferase: FJK98_16520.
  Chitin <=> N-Acetyl-D-glucosamine. Chitin + H2O <=> N-Acetyl-D-glucosamine + Chitin (R01206, EC 3.2.1.14). Catalysed by chitinase: FJK98_23995.
  Chitosan <=> D-Glucosaminide. Chitosan + H2O <=> D-Glucosaminide + Chitosan (R02833, EC 3.2.1.132). Catalysed by chitosanase: FJK98_21295.
  Chitin <=> Chitobiose. Chitin + H2O <=> Chitobiose + Chitin (R02334, EC 3.2.1.14). Catalysed by chitinase: FJK98_23995.
  Chitobiose <=> N-Acetyl-D-glucosamine. Chitobiose + H2O <=> 2 N-Acetyl-D-glucosamine (R00022, EC 3.2.1.52). Catalysed by beta-N-acetylhexosaminidase: FJK98_06600, FJK98_10475, FJK98_25010; hexosaminidase: FJK98_25480.
  Uroporphyrinogen I <=> Coproporphyrinogen I. Uroporphyrinogen I <=> Coproporphyrinogen I + 4 CO2 (R04972, EC 4.1.1.37). Catalysed by uroporphyrinogen decarboxylase: hemE.
  Protoporphyrin <=> Magnesium protoporphyrin. ATP + Protoporphyrin + Magnesium cation + H2O <=> ADP + Orthophosphate + Magnesium protoporphyrin + 2 H+ (R03877, EC 6.6.1.1). Catalysed by magnesium chelatase subunit D: FJK98_16240; magnesium chelatase subunit I: FJK98_05495.
  Heme <=> Heme O. Heme + H2O + trans,trans-Farnesyl diphosphate <=> Heme O + Diphosphate (R07411, EC 2.5.1.141). Catalysed by heme o synthase: FJK98_23025.
  Heme O <=> Heme A. Heme O + H2O + 2 Acceptor <=> Heme A + 2 Reduced acceptor (R07412, EC 1.17.99.9). Catalysed by heme a synthase: FJK98_23010.
  Heme <=> Biliverdin. Heme + 6 Reduced ferredoxin + 3 Oxygen + 6 H+ <=> Biliverdin + Fe2+ + CO + 6 Oxidized ferredoxin + 3 H2O (R11579, EC 1.14.15.20). Catalysed by heme oxygenase (biliverdin-producing, ferredoxin): FJK98_14480.
  Hydroxyproline <=> L-1-Pyrroline-3-hydroxy-5-carboxylate. Hydroxyproline + NAD+ <=> L-1-Pyrroline-3-hydroxy-5-carboxylate + NADH + H+ (R03291, EC 1.5.1.2). Catalysed by pyrroline-5-carboxylate reductase: proC.
  Hydroxyproline <=> L-1-Pyrroline-3-hydroxy-5-carboxylate. Hydroxyproline + NADP+ <=> L-1-Pyrroline-3-hydroxy-5-carboxylate + NADPH + H+ (R03293, EC 1.5.1.2). Catalysed by pyrroline-5-carboxylate reductase: proC.
  alpha-D-Ribose 1-phosphate <=> D-Ribose 5-phosphate (R01057, EC 5.4.2.2). Catalysed by phosphoglucomutase: FJK98_09885.
  UMP <=> UTP. UTP + H2O <=> UMP + Diphosphate (R00662, EC 3.6.1.-). Catalysed by nucleoside triphosphate pyrophosphatase: FJK98_04465.
  UMP <=> Uridine. UMP + H2O <=> Uridine + Orthophosphate (R00963, EC 3.1.3.5). Catalysed by 5'-nucleotidase: FJK98_28295; 5'-nucleotidase: FJK98_22700.
  UMP <=> Uracil. UMP + Diphosphate <=> Uracil + 5-Phospho-alpha-D-ribose 1-diphosphate (R00966, EC 2.4.2.9). Catalysed by uracil phosphoribosyltransferase: FJK98_04325, FJK98_14005; pyrimidine operon attenuation protein / uracil phosphoribosyltransferase: pyrR (FJK98_10930).
  UMP <=> Uridine. UTP + Uridine <=> UDP + UMP (R00967). Catalysed by uridine kinase: FJK98_04235.
  UMP <=> Uridine. GTP + Uridine <=> GDP + UMP (R00968, EC 2.7.1.48). Catalysed by uridine kinase: FJK98_04235.
  UMP <=> Uridine. ITP + Uridine <=> IDP + UMP (R00970). Catalysed by uridine kinase: FJK98_04235.
  UMP <=> Uridine. dGTP + Uridine <=> dGDP + UMP (R01880). Catalysed by uridine kinase: FJK98_04235.
  UMP <=> Uridine. dTTP + Uridine <=> dTDP + UMP (R02097). Catalysed by uridine kinase: FJK98_04235.
  UMP <=> Uridine. dCTP + Uridine <=> dCDP + UMP (R02327). Catalysed by uridine kinase: FJK98_04235.
  UMP <=> Uridine. dUTP + Uridine <=> dUDP + UMP (R02332). Catalysed by uridine kinase: FJK98_04235.
  Riboflavin <=> FMN. FMN + H2O <=> Riboflavin + Orthophosphate (R00548, EC 3.1.3.102). Catalysed by FMN hydrolase / 5-amino-6-(5-phospho-D-ribitylamino)uracil phosphatase: FJK98_30190.
  Thiamin diphosphate <=> Thiamin monophosphate. Thiamin diphosphate + H2O <=> Thiamin monophosphate + Orthophosphate (R00615, EC 3.6.1.-). Catalysed by ribosome biogenesis GTPase / thiamine phosphate phosphatase: rsgA.
  Thiamin diphosphate <=> Thiamin triphosphate. Thiamin diphosphate + ADP <=> Thiamin triphosphate + AMP (R11319, EC 2.7.4.3). Catalysed by adenylate kinase: FJK98_28800.
  Inositol 1-phosphate <=> myo-Inositol. Inositol 1-phosphate + H2O <=> myo-Inositol + Orthophosphate (R01185, EC 3.1.3.25). Catalysed by myo-inositol-1(or 4)-monophosphatase: FJK98_08355, FJK98_21145.
  myo-Inositol <=> 2,4,6/3,5-Pentahydroxycyclohexanone. myo-Inositol + NAD+ <=> 2,4,6/3,5-Pentahydroxycyclohexanone + NADH + H+ (R01183, EC 1.1.1.18). Catalysed by myo-inositol 2-dehydrogenase / D-chiro-inositol 1-dehydrogenase: FJK98_19705.
  1-Phosphatidyl-D-myo-inositol <=> Phosphatidyl-myo-inositol monomannoside. GDP-D-mannose + 1-Phosphatidyl-D-myo-inositol <=> GDP + Phosphatidyl-myo-inositol monomannoside (R12038, EC 2.4.1.345). Catalysed by phosphatidyl-myo-inositol alpha-mannosyltransferase: FJK98_10595.
  Triacylated phosphatidyl-myo-inositol monomannoside <=> Triacylated phosphatidyl-myo-inositol dimannoside. GDP-D-mannose + Triacylated phosphatidyl-myo-inositol monomannoside <=> GDP + Triacylated phosphatidyl-myo-inositol dimannoside (R12041, EC 2.4.1.346). Catalysed by phosphatidyl-myo-inositol dimannoside synthase: FJK98_24155.
  Phosphatidyl-myo-inositol monomannoside <=> Phosphatidyl-myo-inositol dimannoside. GDP-D-mannose + Phosphatidyl-myo-inositol monomannoside <=> GDP + Phosphatidyl-myo-inositol dimannoside (R12040, EC 2.4.1.346). Catalysed by phosphatidyl-myo-inositol dimannoside synthase: FJK98_24155.
  Menaquinone <=> Menaquinol. Menaquinone + H+ + NADH <=> Menaquinol + NAD+ (R02964, EC 1.6.5.2). Catalysed by NAD(P)H dehydrogenase (quinone): FJK98_03300; NAD(P)H dehydrogenase (quinone): wrbA (FJK98_22470), wrbA (FJK98_31465); NAD(P)H dehydrogenase (quinone): FJK98_17765, FJK98_17785, FJK98_18815.
  3,4-Dihydroxybenzoate <=> 4-Carboxy-2-hydroxymuconate semialdehyde. 3,4-Dihydroxybenzoate + Oxygen <=> 4-Carboxy-2-hydroxymuconate semialdehyde (R01632, EC 1.13.11.8). Catalysed by protocatechuate 4,5-dioxygenase, beta chain: FJK98_18050.
  4-Hydroxybenzoate <=> 3,4-Dihydroxybenzoate. 4-Hydroxybenzoate + Oxygen + NADPH + H+ <=> 3,4-Dihydroxybenzoate + NADP+ + H2O (R01298, EC 1.14.13.2). Catalysed by p-hydroxybenzoate 3-monooxygenase: FJK98_20630.
  2-Polyprenyl-6-methoxy-1,4-benzoquinone <=> 2-Polyprenyl-3-methyl-6-methoxy-1,4-benzoquinone. 2-Polyprenyl-6-methoxy-1,4-benzoquinone + S-Adenosyl-L-methionine <=> 2-Polyprenyl-3-methyl-6-methoxy-1,4-benzoquinone + S-Adenosyl-L-homocysteine (R08774). Catalysed by demethylmenaquinone methyltransferase / 2-methoxy-6-polyprenyl-1,4-benzoquinol methylase: FJK98_01835.
  Links Ubiquinol and Ubiquinone. 2 Ubiquinol + Oxygen + 4 H+ <=> 2 Ubiquinone + 2 H2O + 4 H+ (R11325, EC 7.1.1.7). Catalysed by cytochrome bd ubiquinol oxidase subunit I: FJK98_04295, FJK98_17705; cytochrome bd ubiquinol oxidase subunit II: FJK98_04290, cydB (FJK98_17700).
  meso-2,6-Diaminoheptanedioate <=> UDP-N-acetylmuramoyl-L-alanyl-gamma-D-glutamyl-meso-2,6-diaminopimelate. ATP + UDP-N-acetylmuramoyl-L-alanyl-D-glutamate + meso-2,6-Diaminoheptanedioate <=> ADP + Orthophosphate + UDP-N-acetylmuramoyl-L-alanyl-gamma-D-glutamyl-meso-2,6-diaminopimelate (R02788, EC 6.3.2.13). Catalysed by UDP-N-acetylmuramoyl-L-alanyl-D-glutamate--2,6-diaminopimelate ligase: FJK98_23795.
  UDP-N-acetylmuramoyl-L-alanyl-gamma-D-glutamyl-meso-2,6-diaminopimelate <=> UDP-N-acetylmuramoyl-L-alanyl-D-glutamyl-6-carboxy-L-lysyl-D-alanyl-D-alanine. ATP + UDP-N-acetylmuramoyl-L-alanyl-gamma-D-glutamyl-meso-2,6-diaminopimelate + D-Alanyl-D-alanine <=> ADP + Orthophosphate + UDP-N-acetylmuramoyl-L-alanyl-D-glutamyl-6-carboxy-L-lysyl-D-alanyl-D-alanine (R04617, EC 6.3.2.10). Catalysed by UDP-N-acetylmuramoyl-tripeptide--D-alanyl-D-alanine ligase: FJK98_23790.
  UDP-N-acetylmuramoyl-L-alanyl-D-glutamyl-6-carboxy-L-lysyl-D-alanyl-D-alanine <=> Undecaprenyl-diphospho-N-acetylmuramoyl-L-alanyl-D-glutamyl-meso-2,6-diaminopimeloyl-D-alanyl-D-alanine. UDP-N-acetylmuramoyl-L-alanyl-D-glutamyl-6-carboxy-L-lysyl-D-alanyl-D-alanine + di-trans,poly-cis-Undecaprenyl phosphate <=> UMP + Undecaprenyl-diphospho-N-acetylmuramoyl-L-alanyl-D-glutamyl-meso-2,6-diaminopimeloyl-D-alanyl-D-alanine (R05630, EC 2.7.8.13). Catalysed by phospho-N-acetylmuramoyl-pentapeptide-transferase: FJK98_23785.
  Undecaprenyl-diphospho-N-acetylmuramoyl-L-alanyl-D-glutamyl-meso-2,6-diaminopimeloyl-D-alanyl-D-alanine <=> Undecaprenyl-diphospho-N-acetylmuramoyl-(N-acetylglucosamine)-L-alanyl-D-glutamyl-meso-2,6-diaminopimeloyl-D-alanyl-D-alanine. Undecaprenyl-diphospho-N-acetylmuramoyl-L-alanyl-D-glutamyl-meso-2,6-diaminopimeloyl-D-alanyl-D-alanine + UDP-N-acetyl-alpha-D-glucosamine <=> Undecaprenyl-diphospho-N-acetylmuramoyl-(N-acetylglucosamine)-L-alanyl-D-glutamyl-meso-2,6-diaminopimeloyl-D-alanyl-D-alanine + UDP (R05032, EC 2.4.1.227). Catalysed by UDP-N-acetylglucosamine--N-acetylmuramyl-(pentapeptide) pyrophosphoryl-undecaprenol N-acetylglucosamine transferase: murG (FJK98_23775).
  Sucrose <=> D-Glucose + D-Fructose. Sucrose + H2O <=> D-Fructose + D-Glucose (R00801, EC 3.2.1.20, 3.2.1.26). Catalysed by alpha-glucosidase: FJK98_04155, FJK98_04180, FJK98_13375, FJK98_26610; beta-fructofuranosidase: FJK98_14815.
  alpha,alpha-Trehalose <=> D-Glucose. alpha,alpha-Trehalose + Orthophosphate <=> D-Glucose + beta-D-Glucose 1-phosphate (R02727, EC 2.4.1.64). Catalysed by alpha,alpha-trehalose phosphorylase: FJK98_01215, FJK98_02925.
  UDP-glucose <=> alpha,alpha'-Trehalose 6-phosphate. UDP-glucose + alpha-D-Glucose 6-phosphate <=> UDP + alpha,alpha'-Trehalose 6-phosphate (R02737, EC 2.4.1.15). Catalysed by trehalose 6-phosphate synthase: FJK98_24095, FJK98_26220.
  alpha,alpha'-Trehalose 6-phosphate <=> alpha,alpha-Trehalose. alpha,alpha'-Trehalose 6-phosphate + H2O <=> alpha,alpha-Trehalose + Orthophosphate (R02778, EC 3.1.3.12). Catalysed by trehalose 6-phosphate phosphatase: otsB (FJK98_04570).
  Cellulose <=> Cellobiose. Cellulose + H2O <=> Cellulose + Cellobiose (R02886, EC 3.2.1.91). Catalysed by cellulose 1,4-beta-cellobiosidase: FJK98_23445, FJK98_26715.
  Cellobiose <=> D-Glucose. Cellobiose + H2O <=> 2 D-Glucose (R00306, EC 3.2.1.21). Catalysed by beta-glucosidase: FJK98_17830; beta-glucosidase: FJK98_08690, FJK98_12545, FJK98_13200, FJK98_22445, FJK98_24880, FJK98_29610.
  Cellulose <=> Cellodextrin. Cellulose + H2O <=> Cellulose + Cellodextrin (R11307, EC 3.2.1.4). Catalysed by endoglucanase: FJK98_03235, FJK98_08170, FJK98_08725, FJK98_10205, FJK98_13340, FJK98_14755, FJK98_16670, FJK98_17945, FJK98_21275, FJK98_21535.
  Cellodextrin <=> Cellobiose. Cellodextrin + (n-2) H2O <=> (n-2) D-Glucose + Cellobiose (R02887, EC 3.2.1.21). Catalysed by beta-glucosidase: FJK98_17830; beta-glucosidase: FJK98_08690, FJK98_12545, FJK98_13200, FJK98_22445, FJK98_24880, FJK98_29610.
  Cellodextrin <=> Cellobiose (R11308, EC 3.2.1.4, 3.2.1.91). Catalysed by endoglucanase: FJK98_03235, FJK98_08170, FJK98_08725, FJK98_10205, FJK98_13340, FJK98_14755, FJK98_16670, FJK98_17945, FJK98_21275, FJK98_21535; cellulose 1,4-beta-cellobiosidase: FJK98_23445, FJK98_26715.
  beta-D-Glucoside <=> D-Glucose. beta-D-Glucoside + H2O <=> D-Glucose + ROH (R03527, EC 3.2.1.21). Catalysed by beta-glucosidase: FJK98_17830; beta-glucosidase: FJK98_08690, FJK98_12545, FJK98_13200, FJK98_22445, FJK98_24880, FJK98_29610.
  D-Glucuronolactone <=> D-Glucarate. D-Glucuronolactone + NAD+ + 2 H2O <=> D-Glucarate + NADH + H+ (R02957, EC 1.2.1.3). Catalysed by aldehyde dehydrogenase (NAD+): FJK98_04315.
  L-Arabinose <=> L-Ribulose (R01761, EC 5.3.1.4). Catalysed by L-arabinose isomerase: araA (FJK98_15270).
  O-Succinyl-L-homoserine <=> 2-Oxobutanoate. O-Succinyl-L-homoserine + H2O <=> 2-Oxobutanoate + Succinate + Ammonia (R00999, EC 2.5.1.48). Catalysed by cystathionine gamma-synthase: FJK98_04925.
  O-Succinyl-L-homoserine <=> L-Homocysteine. O-Succinyl-L-homoserine + Hydrogen sulfide <=> L-Homocysteine + Succinate (R01288, EC 2.5.1.48). Catalysed by cystathionine gamma-synthase: FJK98_04925.
  Adenosyl cobyrinate hexaamide <=> Adenosyl cobinamide. Adenosyl cobyrinate hexaamide + (R)-1-Aminopropan-2-ol <=> Adenosyl cobinamide + H2O (R05226, EC 3.5.1.90). Catalysed by adenosylcobinamide hydrolase: FJK98_30665.
